N-acetyl-D-galactosamine degradation in Treponema bryantii NK4A124
Subsystem of Treponema_bryantii_NK4A124_[TrebryNK4A124_FD]-draft (thh32/MiMiC2), a genome-scale metabolic model of Treponema bryantii NK4A124. It holds 3 reactions and 3 genes.

- H2O + N-Acetyl-D-glucosamine 6-phosphate -> Acetate + D-Glucosamine phosphate in the cytosol. N-Acetyl-D-glucosamine-6-phosphate amidohydrolase (EC 3.5.1.25, 3.5.1.80), encoded by scaffold00002_320960_319872.
- H2O + N-Acetyl-D-galactosamine 6-phosphate <-> Acetate + D-Galactosamine 6-phosphate in the cytosol. N-Acetyl-D-galactosamine 6-phosphate amidohydrolase (EC 3.5.1.25, 3.5.1.80), encoded by scaffold00002_320960_319872.
- ATP + D-Tagatose 6-phosphate -> H+ + ADP + D-Tagatose 1,6-biphosphate in the cytosol. ATP:D-tagatose-6-phosphate 1-phosphotransferase (EC 2.7.1.11), encoded by scaffold00013_56455_55448 or scaffold00018_40955_39648.

Genes: scaffold00002_320960_319872, scaffold00013_56455_55448, scaffold00018_40955_39648